Lactobacillus plantarum strain KLDS1.0391 (Tjmoutinho/Lactobacillus): Glycerolipid metabolism
Organism: Lactiplantibacillus plantarum
4 reactions and 9 genes.
The model file names no subsystems; reactions are grouped by the subsystem or pathway that their identifiers have in BiGG, VMH, KEGG or MetaCyc, so a group may be only a fragment of its pathway.

reaction | equation | compartment | EC | gene rule | PMID
rxn00615_c: ATP:glycerol 3-phosphotransferase | ATP + Glycerol ⇌ ADP + H+ + Glycerol-3-phosphate | cytosol | 2.7.1.30 | 1590_._465_._peg_._1291 or 1590_._465_._peg_._2248 | -
rxn00763_c: Glycerol:NAD+ oxidoreductase | NAD + Glycerol ⇌ NADH + H+ + D-Glyceraldehyde | cytosol | 1.1.1.-, 1.1.1.1, 1.1.1.21 | 1590_._465_._peg_._1074 or 1590_._465_._peg_._1329 or 1590_._465_._peg_._1597 or 1590_._465_._peg_._2848 or 1590_._465_._peg_._929 | -
rxn01286_c: D-Glyceraldehyde:NAD+ oxidoreductase | H2O + NAD + D-Glyceraldehyde → NADH + 2 H+ + Glycerate | cytosol | 1.2.1.3 | 1590_._465_._peg_._1591 | -
rxn02235_c: propane-1,3-diol:NAD+ 1-oxidoreductase | NAD + 1,3-Propanediol ⇌ NADH + H+ + 3-Hydroxypropanal | cytosol | 1.1.1.202 | 1590_._465_._peg_._1072 or 1590_._465_._peg_._1072 | -

Genes: 1590_._465_._peg_._1291, 1590_._465_._peg_._2248, 1590_._465_._peg_._1074, 1590_._465_._peg_._1329, 1590_._465_._peg_._1597, 1590_._465_._peg_._2848, 1590_._465_._peg_._929, 1590_._465_._peg_._1072, 1590_._465_._peg_._1591